Path2Models BMID000000141503: Fatty acid degradation
Organism: Methanococcoides burtonii (strain DSM 6242)
4 reactions and 3 genes.
The model assigns no subsystems; reactions are grouped by the KEGG pathway of their KEGG reaction, so a group may be only a fragment of its pathway. Arrows are two-way because the pipeline did not curate directions.

1. butanoyl-CoA:acetyl-CoA C-butanoyltransferase, EC 2.3.1.155, 2.3.1.16, 2.3.1.9
   CoA + 3-oxohexanoyl-CoA ⇌ acetyl-CoA(4-) + butanoyl-CoA  (intracellular)
   Genes: MBUR_RS09990

2. Acetyl-CoA:acetyl-CoA C-acetyltransferase, EC 2.3.1.16, 2.3.1.9
   CoA + acetoacetyl-CoA(4-) ⇌ 2 acetyl-CoA(4-)  (intracellular)
   Genes: MBUR_RS09990

3. Aldehyde:NAD+ oxidoreductase, EC 1.2.1.3, 1.2.1.5
   H2O + aldehyde + NAD(+) ⇌ 2 H(+) + NADH(2-) + fatty acid anion  (intracellular)
   Genes: MetaCyc_GHBZ_1975_MONOMER

4. Palmitate:CoA ligase (AMP-forming), EC 6.2.1.12, 6.2.1.3
   diphosphate(3-) + AMP + palmitoyl-CoA ⇌ palmitate + CoA + ATP  (intracellular)
   Genes: MetaCyc_GHBZ_1373_MONOMER

Genes: MBUR_RS09990, MetaCyc_GHBZ_1975_MONOMER, MetaCyc_GHBZ_1373_MONOMER